AGORA2 Acinetobacter baumannii AB 1594 8: Terpenoid backbone biosynthesis
Organism: Acinetobacter baumannii AB 1594 8
14 reactions and 8 genes.

reaction | equation | compartment | EC | gene rule | PMID
DXPS: 1-deoxy-D-xylulose 5-phosphate synthase | Glyceraldehyde 3-phosphate + H+ + Pyruvate => CO2 + 1-deoxy-D-xylulose 5-phosphate | cytosol | 4.1.3.37 | 1221247.3.1228.peg | -
DXPRIr: 1-deoxy-D-xylulose reductoisomerase, reversible | 1-deoxy-D-xylulose 5-phosphate + H+ + NADPH <=> 2-C-methyl-D-erythritol 4-phosphate + NADP+ | cytosol | 1.1.1.267 | B743_RS0112130 | -
MEPCT: 2-C-methyl-D-erythritol 4-phosphate cytidylyltransferase | 2-C-methyl-D-erythritol 4-phosphate + CTP + H+ => 4-(cytidine 5-diphospho)-2-C-methyl-D-erythritol + Diphosphate | cytosol | 2.7.7.60 | B743_RS0103555 | -
CDPMEK: 4-(cytidine 5-diphospho)-2-C-methyl-D-erythritol kinase | 4-(cytidine 5-diphospho)-2-C-methyl-D-erythritol + ATP => 2-phospho-4-(cytidine 5-diphospho)-2-C-methyl-D-erythritol + ADP + H+ | cytosol | 2.7.1.148 | B743_RS0105810 | -
MECDPS: 2-C-methyl-D-erythritol 2,4-cyclodiphosphate synthase | 2-phospho-4-(cytidine 5-diphospho)-2-C-methyl-D-erythritol => 2-C-methyl-D-erythritol 2,4-cyclodiphosphate + CMP | cytosol | 4.6.1.12 | B743_RS0112075 | -
MECDPDH2: 2C-methyl-D-erythritol 2,4 cyclodiphosphate dehydratase | 2-C-methyl-D-erythritol 2,4-cyclodiphosphate + NADH => 1-hydroxy-2-methyl-2-(E)-butenyl 4-diphosphate + H2O + NAD+ | cytosol | 1.17.7.1 | B743_RS0117110 | -
DMPPS: 1-hydroxy-2-methyl-2-(E)-butenyl 4-diphosphate reductase (dmpp) | 1-hydroxy-2-methyl-2-(E)-butenyl 4-diphosphate + H+ + NADH => Dimethylallyl diphosphate + H2O + NAD+ | cytosol | 1.17.1.2 | B743_RS0113210 | -
DMPPS2r: 4-hydroxy-3-methylbut-2-enyl diphosphate reductase (NADP), reversible | 1-hydroxy-2-methyl-2-(E)-butenyl 4-diphosphate + H+ + NADPH <=> Dimethylallyl diphosphate + H2O + NADP+ | cytosol | 1.17.1.2 | B743_RS0113210 | -
IPDPS: 1-hydroxy-2-methyl-2-(E)-butenyl 4-diphosphate reductase (ipdp) | 1-hydroxy-2-methyl-2-(E)-butenyl 4-diphosphate + H+ + NADH => H2O + Isopentenyl diphosphate + NAD+ | cytosol | 1.17.1.2 | B743_RS0113210 | -
HETT: all-trans-Heptaprenyltransferase | all-trans-Heptaprenyl diphosphate + Isopentenyl diphosphate => all-trans-Octaprenyl diphosphate + Diphosphate | cytosol | 2.5.1.90 | - | -
HEXTT: trans-hexaprenyltranstransferase | all-trans-Hexaprenyl diphosphate + Isopentenyl diphosphate => all-trans-Heptaprenyl diphosphate + Diphosphate | cytosol | 2.5.1.30 | - | -
IPFPHS: Hexaprenyl-pyrophosphate-synthase | Farnesyl diphosphate + 3 Isopentenyl diphosphate => all-trans-Hexaprenyl diphosphate + 3 Diphosphate | cytosol | 2.5.1.83 | - | -
IPDPS2: isopentenyl-diphosphateNAD(P)+ oxidoreductase | 1-hydroxy-2-methyl-2-(E)-butenyl 4-diphosphate + H+ + NADPH => H2O + Isopentenyl diphosphate + NADP+ | cytosol | 1.17.1.2 | B743_RS0113210 | -
SDPNPT: solanesyl-diphosphate:4-hydroxybenzoate nonaprenyltransferase | 4-hydroxybenzoate + all-trans-Nonaprenyl diphosphate; solanesyl diphosphate <=> Nonaprenyl-4-hydroxybenzoate + Diphosphate | cytosol | - | B743_RS0102975 | -